1349.244 (emmamglass/PATHGENN): Inositol phosphate metabolism
Organism: Streptococcus uberis
4 reactions and 6 genes.
The model file names no subsystems; reactions are grouped by the subsystem or pathway that their identifiers have in BiGG, VMH, KEGG or MetaCyc, so a group may be only a fragment of its pathway.
The model names genes by KEGG entries, such as dfe:Dfer_4956. These are probably homologs, not this organism's own genes.

1. scyllo-inositol:NADP+ oxidoreductase (rxn16801_c), EC 1.1.1.-, 1.1.1.371
   NADP + scyllo-Inositol <-> NADPH + 2-Inosose + H+  (cytosol)
   Genes: dfe:Dfer_4956 or sub:SUB0466 or sub:SUB0172 or sdi:SDIMI_v3c03940

2. 2,4,6/3,5-pentahydroxycyclohexanone 2-isomerase (rxn16799_c), EC 5.3.99.-, 5.3.99.11
   (2R,3R,4S,5S,6R)-2,3,4,5,6-pentahydroxycyclohexanone <-> 2-Inosose  (cytosol)
   Genes: acac:EYQ97_11955

3. 1D-myo-Inositol 1-phosphate phosphohydrolase (rxn30897_c), EC 3.1.3.25
   Inositol 1-phosphate + H2O -> L-Inositol + Phosphate  (cytosol)
   Genes: sub:SUB0966

4. 1D-myo-Inositol 4-phosphate phosphohydrolase (rxn28169_c), EC 3.1.3.25
   Inositol 4-phosphate + H2O -> Phosphate + L-Inositol  (cytosol)
   Genes: sub:SUB0966